AGORA2 Vagococcus fluvialis bH819, a genome-scale metabolic model of Vagococcus fluvialis bH819: subsystems with one or two reactions

Methane metabolism
1. 6-phospho-3-hexuloisomerase, EC 5.3.1.27
   D-arabino-6-Phospho-hex-3-ulose <-> D-Fructose 6-phosphate  (cytosol)
   Genes: FM121_RS03510

Tryptophan metabolism
1. Acetyl Coenzyme A C-Acetyltransferase, EC 2.3.1.9
   2 Acetyl-CoA <-> Acetoacetyl-CoA + Coenzyme A  (cytosol)
   Genes: FM121_RS00710 or FM121_RS00710
2. phosphoribosylanthranilate isomerase, EC 5.3.1.24
   N-(5-Phospho-D-ribosyl)anthranilate <-> 1-(2-Carboxyphenylamino)-1-deoxy-D-ribulose 5-phosphate  (cytosol)
   Genes: FM121_RS05430

Ascorbate and aldarate metabolism
1. L-ascorbate 6-phosphate lactonase, EC 3.1.1.-
   L-ascorbate-6-phosphate + Water -> 3-keto-L-gulonate-6-phosphate + proton  (cytosol)
   Genes: FM121_RS10145

Biotin metabolism
1. biotin-carboxyl-carrier-protein:carbon-dioxide ligase (ADP-forming)
   Holocarboxylase (biotin covalent bound to Lys residue of apoC) + ATP + Bicarbonate -> ADP + Carboxybiotin-carboxyl-carrier protein + proton + hydrogenphosphate  (cytosol)
   Genes: FM121_RS01230 and FM121_RS12110 and FM121_RS12120 and unknown gene

Lysine metabolism
1. N-acetyl-L,L-diaminopimelate deacetylase, EC 3.5.1.47
   Water + N6-Acetyl-LL-2,6-diaminoheptanedioate <-> LL-2,6-Diaminoheptanedioate + Acetate  (cytosol)
   Genes: FM121_RS11900
2. L-2-Amino-6-oxopimelate conversion to 2,3,4,5-Tetrahydrodipicolinate (spontaneous)
   L-2-Amino-6-oxopimelate -> Water + proton + 2,3,4,5-Tetrahydrodipicolinate  (cytosol)

Urea cycle
1. L-Glutamate 5-Semialdehyde Dehydratase (Spontaneous)
   L-Glutamate 5-semialdehyde -> 1-Pyrroline-5-carboxylate + Water + proton  (cytosol)

tRNA Charging
1. glutamyl-tRNA reductase, EC 1.2.1.70
   L-Glutamyl-tRNA(Glu) + proton + Nicotinamide adenine dinucleotide phosphate - reduced -> L-Glutamate 1-semialdehyde + Nicotinamide adenine dinucleotide phosphate + tRNA (Glu)  (cytosol)
   Genes: FM121_RS09230
2. Glutamyl-tRNA synthetase, EC 6.1.1.17
   ATP + L-glutamate + tRNA (Glu) -> AMP + L-Glutamyl-tRNA(Glu) + Diphosphate  (cytosol)
   Genes: FM121_RS03725

Tetrahydrobiopterin metabolism
1. GTP Cyclohydrolase I, EC 3.5.4.16
   GTP + Water -> 7,8-dihydroneopterin 3-triphosphate(4-) + Formate + proton  (cytosol)
   Genes: FM121_RS11045

Miscellaneous
1. Carboxylic Acid Dissociation, EC 4.2.1.1
   Carbon dioxide + Water <-> proton + Bicarbonate  (cytosol)

Unassigned
1. Oxaloacetate Decarboxylase, EC 1.1.1.38, 1.1.1.40, 4.1.1.-, 4.1.1.3
   proton + Oxaloacetate -> Carbon dioxide + Pyruvate  (cytosol)
   Genes: FM121_RS04705

Oxidative phosphorylation
1. Inorganic Diphosphatase, EC 3.6.1.1
   Water + Diphosphate -> proton + 2 hydrogenphosphate  (cytosol)
   Genes: FM121_RS07095 or FM121_RS06815

Lipoate metabolism
1. RE1944, EC 2.3.1.65
   ATP + Lipoate <-> lipoyl-AMP(1-) + Diphosphate  (cytosol)
   Genes: FM121_RS08395 or FM121_RS08505

Selenoamino acid metabolism
1. Selenophosphate Synthase, EC 2.7.9.3
   ATP + Water + Selenide -> AMP + hydrogenphosphate + Selenophosphate  (cytosol)
   Genes: FM121_RS01375

ROS detoxification
1. Superoxide Dismutase, EC 1.15.1.1
   2 proton + 2 superoxide -> Hydrogen peroxide + O2  (cytosol)
   Genes: FM121_RS07705
2. hydrogen peroxide reductase (thioredoxin), EC 1.11.1.7
   Hydrogen peroxide + Reduced thioredoxin -> 2 Water + Oxidized thioredoxin  (cytosol)
   Genes: FM121_RS07085 or FM121_RS08910 or FM121_RS03875

Plant polysaccharide degradation
1. sucrose hydrolyzing enzyme, EC 3.2.1.26
   Water + Sucrose -> D-Fructose + D-glucose  (cytosol)
   Genes: FM121_RS11965

Others
1. Peptide-methionine thioredoxin-disulfide S-oxidoreductase
   Water + Peptide-L-methionine + Oxidized thioredoxin <-> Peptide-L-methionine (R)-S-oxide + Reduced thioredoxin  (cytosol)
   Genes: FM121_RS05710

Sulfur metabolism
1. Thioredoxin reductase (EC 1.8.1.9)
   proton + Nicotinamide adenine dinucleotide phosphate - reduced + Oxidized thioredoxin <-> Nicotinamide adenine dinucleotide phosphate + Reduced thioredoxin  (cytosol)
   Genes: FM121_RS03055 or FM121_RS13990 or FM121_RS08905 or FM121_RS12010